AGORA2 Escherichia coli KTE23: Heme synthesis
Organism: Escherichia coli KTE23
9 reactions and 12 genes.

1. Ferrochelatase, Cytosol (FCLTc)
   Fe2+ + Protoporphyrin → 2 H+ + Protoheme  (cytosol)
   Genes: WEE_RS18055

2. Heme O synthase (HEMEOS), EC 2.5.1.-
   Farnesyl diphosphate + H2O + Protoheme → Heme O + Diphosphate  (cytosol)
   Genes: WEE_RS18285

3. glutamate-1-semialdehyde aminotransferase (G1SAT), EC 5.4.3.8
   L-Glutamate 1-semialdehyde ⇌ 5-Amino-4-oxopentanoate  (cytosol)
   Genes: WEE_RS19730

4. Porphobilinogen Synthase (PPBNGS), EC 4.2.1.24
   2 5-Amino-4-oxopentanoate → 2 H2O + H+ + Porphobilinogen  (cytosol)
   Genes: WEE_RS18550 or WP_000444012.1

5. Hydroxymethylbilane Synthase (HMBS), EC 2.5.1.61, 4.3.1.8
   H2O + 4 Porphobilinogen → Hydroxymethylbilane + 4 Ammonium  (cytosol)
   Genes: WEE_RS01605

6. Uroporphyrinogen-Iii Synthase (UPP3S), EC 4.2.1.75
   Hydroxymethylbilane → H2O + Uroporphyrinogen III  (cytosol)
   Genes: (WEE_RS01610 or WP_000026072.1) or (WEE_RS18640 or WP_001524142.1)

7. Uroporphyrinogen Decarboxylase (Uroporphyrinogen Iii) (UPPDC1), EC 4.1.1.37
   4 H+ + Uroporphyrinogen III → 4 CO2 + Coproporphyrinogen III  (cytosol)
   Genes: WEE_RS00535

8. Coproporphyrinogen Oxidase (O2 Required) (CPPPGO), EC 1.3.3.3
   Coproporphyrinogen III + 2 H+ + O2 → 2 CO2 + 2 H2O + Protoporphyrinogen IX  (cytosol)
   Genes: WEE_RS08740

9. uroporphyrinogen decarboxylase (uroporphyrinogen I) (UPPDC2b), EC 4.1.1.37
   UroporphyrinogenI + 4 H+ → 4 CO2 + Coproporphyrinogen I  (cytosol)
   Genes: WEE_RS00535

Genes: WEE_RS08740, WEE_RS18055, WEE_RS19730, WEE_RS18285, WEE_RS01605, WEE_RS18550, WP_000444012.1, WEE_RS01610, WP_000026072.1, WEE_RS18640, WP_001524142.1, WEE_RS00535